Metabolic pathways - Pogonomyrmex barbatus (red harvester ant) (part 6 of 9)
KEGG pathway pbar01100
Organism: Pogonomyrmex barbatus (red harvester ant) (Eukaryotes > Animals > Insects > Hymenoptera)
Projected from a reference pathway through KEGG orthologs, so not all of it need apply to this organism.

Further reactions:
- Pyridoxine <=> Pyridoxine phosphate. ATP + Pyridoxine <=> ADP + Pyridoxine phosphate (R01909, EC 2.7.1.35). Catalysed by pyridoxine kinase: Pdxk (105425192).
- Pyridoxine <=> Pyridoxine phosphate. Pyridoxine + Orthophosphate <=> Pyridoxine phosphate + H2O (R01911, EC 3.1.3.74). Catalysed by pyridoxal phosphate phosphatase PHOSPHO2: 105423117.
- Hydroxypyruvate <=> 2-Hydroxy-3-oxopropanoate (R01394, EC 5.3.1.22). Catalysed by hydroxypyruvate isomerase: Gip (105422606).
- Glycine <=> L-2-Amino-3-oxobutanoic acid. Acetyl-CoA + Glycine <=> CoA + L-2-Amino-3-oxobutanoic acid (R00371, EC 2.3.1.29). Catalysed by glycine C-acetyltransferase: Gcat (105432411).
- Glycine <=> L-Threonine. L-Threonine <=> Glycine + Acetaldehyde (R00751, EC 4.1.2.48). Catalysed by threonine aldolase: 105431384.
- L-Threonine <=> L-2-Amino-3-oxobutanoic acid. L-Threonine + NAD+ <=> L-2-Amino-3-oxobutanoic acid + NADH + H+ (R01465, EC 1.1.1.103). Catalysed by threonine 3-dehydrogenase: Tdh (105432044).
- D-Aspartate <=> Oxaloacetate. D-Aspartate + H2O + Oxygen <=> Oxaloacetate + Ammonia + Hydrogen peroxide (R00359, EC 1.4.3.1). Catalysed by D-aspartate oxidase: Daao1 (105433635).
- Acetate <=> Acetyl adenylate. ATP + Acetate <=> Diphosphate + Acetyl adenylate (R00316, EC 6.2.1.1). Catalysed by acetyl-CoA synthetase: AcCoAS.
- Acetyl adenylate <=> Acetyl-CoA. Acetyl adenylate + CoA <=> AMP + Acetyl-CoA (R00236, EC 6.2.1.1). Catalysed by acetyl-CoA synthetase: AcCoAS.
- Acetaldehyde <=> Acetate. Acetaldehyde + NAD+ + H2O <=> Acetate + NADH + H+ (R00710, EC 1.2.1.3). Catalysed by aldehyde dehydrogenase (NAD+): 105428442, Aldh; aldehyde dehydrogenase family 7 member A1: Aldh7A1.
- Acetyl phosphate <=> Acetate. Acetyl phosphate + H2O <=> Acetate + Orthophosphate (R00317, EC 3.6.1.7). Catalysed by acylphosphatase: 105425978.
- Pyruvate <=> Acetyl-CoA. Pyruvate + CoA + NAD+ <=> Acetyl-CoA + CO2 + NADH + H+ (R00209, EC 1.2.1.104). Catalysed by pyruvate dehydrogenase E1 component subunit alpha: 105423352; pyruvate dehydrogenase E1 component subunit beta: 105433691, Pdhb (105434323); dihydrolipoyl dehydrogenase: 105431176; pyruvate dehydrogenase E2 component (dihydrolipoyllysine-residue acetyltransferase): 105423103, muc (105431287).
- Pyruvate <=> (S)-Lactate. (S)-Lactate + NAD+ <=> Pyruvate + NADH + H+ (R00703, EC 1.1.1.27). Catalysed by L-lactate dehydrogenase: 105422258, 105422259, 105422270, 105422271.
- Pyruvate <=> L-Cysteine. L-Cysteine + H2O <=> Hydrogen sulfide + Pyruvate + Ammonia (R00782, EC 4.4.1.1, 4.4.1.13). Catalysed by kynurenine---oxoglutarate transaminase / cysteine-S-conjugate beta-lyase / glutamine---phenylpyruvate transaminase: Kyat; cystathionine gamma-lyase: Cth, 105431062.
- L-Cystine <=> Thiocysteine. L-Cystine + H2O <=> Pyruvate + Ammonia + Thiocysteine (R02408, EC 4.4.1.1, 4.4.1.13). Catalysed by kynurenine---oxoglutarate transaminase / cysteine-S-conjugate beta-lyase / glutamine---phenylpyruvate transaminase: Kyat; cystathionine gamma-lyase: Cth, 105431062.
- L-Cysteate <=> 3-Sulfopyruvate. L-Cysteate + 2-Oxoglutarate <=> 3-Sulfopyruvate + L-Glutamate (R02433, EC 2.6.1.1). Catalysed by aspartate aminotransferase, cytoplasmic: 105431655; aspartate aminotransferase, mitochondrial: Got2.
- 3-Sulfinylpyruvate <=> 3-Sulfino-L-alanine. 3-Sulfino-L-alanine + 2-Oxoglutarate <=> 3-Sulfinylpyruvate + L-Glutamate (R02619, EC 2.6.1.1). Catalysed by aspartate aminotransferase, cytoplasmic: 105431655; aspartate aminotransferase, mitochondrial: Got2.
- 3-Sulfino-L-alanine <=> L-Cysteine. L-Cysteine + Oxygen <=> 3-Sulfino-L-alanine (R00893, EC 1.13.11.20). Catalysed by cysteine dioxygenase: 105434257.
- L-Cysteine + [Enzyme]-cysteine <=> [Enzyme]-S-sulfanylcysteine. [Enzyme]-cysteine + L-Cysteine <=> [Enzyme]-S-sulfanylcysteine + L-Alanine (R07460, EC 2.8.1.7). Catalysed by cysteine desulfurase: Nfs1 (105432872).
- 3-Sulfino-L-alanine <=> Hypotaurine. 3-Sulfino-L-alanine <=> Hypotaurine + CO2 (R02466, EC 4.1.1.15, 4.1.1.29). Catalysed by glutamate decarboxylase: Gad1; sulfinoalanine decarboxylase / aspartate 1-decarboxylase: black, 105433171.
- Taurine <=> L-Cysteate. L-Cysteate <=> Taurine + CO2 (R01682, EC 4.1.1.15, 4.1.1.29). Catalysed by glutamate decarboxylase: Gad1; sulfinoalanine decarboxylase / aspartate 1-decarboxylase: black, 105433171.
- Mercaptopyruvate <=> L-Cysteine. L-Cysteine + 2-Oxoglutarate <=> Mercaptopyruvate + Glutamate (R00896, EC 2.6.1.1). Catalysed by aspartate aminotransferase, cytoplasmic: 105431655; aspartate aminotransferase, mitochondrial: Got2.
- Phosphoenolpyruvate <=> Pyruvate. Nucleoside triphosphate + Pyruvate <=> NDP + Phosphoenolpyruvate (R02320, EC 2.7.1.40). Catalysed by pyruvate kinase: 105426283.
- 2-Oxoglutarate <=> Succinyl-CoA. 2-Oxoglutarate + CoA + NAD+ <=> Succinyl-CoA + CO2 + NADH + H+ (R08549, EC 1.2.1.105). Catalysed by 2-oxoglutarate dehydrogenase E1 component: Nc73EF; dihydrolipoyl dehydrogenase: 105431176; 2-oxoglutarate dehydrogenase E2 component (dihydrolipoamide succinyltransferase): 105429054.
- D-Glutamate <=> D-Glutamine. D-Glutamine + H2O <=> D-Glutamate + Ammonia (R01579, EC 3.5.1.2). Catalysed by glutaminase: GLS.
- 2-Methylpropanoyl-CoA <=> 2-Methylprop-2-enoyl-CoA. 2-Methylpropanoyl-CoA + Acceptor <=> 2-Methylprop-2-enoyl-CoA + Reduced acceptor (R02661, EC 1.3.8.1, 1.3.8.5, 1.3.8.7). Catalysed by butyryl-CoA dehydrogenase: Arc42; acyl-CoA dehydrogenase: Mcad; short-chain 2-methylacyl-CoA dehydrogenase: 105428815.
- 2-Methylprop-2-enoyl-CoA <=> (S)-3-Hydroxyisobutyryl-CoA. 2-Methylprop-2-enoyl-CoA + H2O <=> (S)-3-Hydroxyisobutyryl-CoA (R04224, EC 4.2.1.17). Catalysed by enoyl-CoA hydratase: Echs1; enoyl-CoA hydratase / long-chain 3-hydroxyacyl-CoA dehydrogenase: Mtpalpha.
- (S)-3-Hydroxyisobutyryl-CoA <=> (S)-3-Hydroxyisobutyrate. (S)-3-Hydroxyisobutyryl-CoA + H2O <=> CoA + (S)-3-Hydroxyisobutyrate (R05064, EC 3.1.2.4). Catalysed by 3-hydroxyisobutyryl-CoA hydrolase: Hibch.
- (S)-3-Hydroxyisobutyrate <=> (S)-Methylmalonate semialdehyde. (S)-3-Hydroxyisobutyrate + NAD+ <=> (S)-Methylmalonate semialdehyde + NADH + H+ (R05066, EC 1.1.1.31). Catalysed by 3-hydroxyisobutyrate/3-hydroxypropionate dehydrogenase: 105423914.
- (S)-Methylmalonate semialdehyde <=> Propanoyl-CoA. (S)-Methylmalonate semialdehyde + CoA + NAD+ <=> Propanoyl-CoA + CO2 + NADH + H+ (R00935, EC 1.2.1.27). Catalysed by malonate-semialdehyde dehydrogenase (acetylating) / methylmalonate-semialdehyde dehydrogenase: 105422244.
- (S)-Methylmalonate semialdehyde <=> Methylmalonate. (S)-Methylmalonate semialdehyde + NAD+ + H2O <=> Methylmalonate + NADH + H+ (R03869, EC 1.2.1.3). Catalysed by aldehyde dehydrogenase (NAD+): 105428442, Aldh; aldehyde dehydrogenase family 7 member A1: Aldh7A1.
- (S)-Methylmalonate semialdehyde <=> L-3-Aminoisobutanoate. L-3-Aminoisobutanoate + 2-Oxoglutarate <=> (S)-Methylmalonate semialdehyde + L-Glutamate (R04188, EC 2.6.1.22). Catalysed by 4-aminobutyrate aminotransferase / (S)-3-amino-2-methylpropionate transaminase: Gabat.
- 2-Methylpropanoyl-CoA <=> [Dihydrolipoyllysine-residue (2-methylpropanoyl)transferase] S-(2-methylpropanoyl)dihydrolipoyllysine. 2-Methylpropanoyl-CoA + Enzyme N6-(dihydrolipoyl)lysine <=> CoA + [Dihydrolipoyllysine-residue (2-methylpropanoyl)transferase] S-(2-methylpropanoyl)dihydrolipoyllysine (R02662, EC 2.3.1.168). Catalysed by 2-oxoisovalerate dehydrogenase E2 component (dihydrolipoyl transacylase): Dbct.
- (9Z,12Z,15Z)-Octadecatrienoic acid <=> Phosphatidylcholine. Phosphatidylcholine + H2O <=> 1-Acyl-sn-glycero-3-phosphocholine + (9Z,12Z,15Z)-Octadecatrienoic acid (R07859, EC 3.1.1.4). Catalysed by secretory phospholipase A2: 105424558, 105427587, 105429643, 105429656, Pla2 (105430140), 105430361, GXIVsPLA2 (105431240), 105433812; phospholipase B1, membrane-associated: 105427078; calcium-independent phospholipase A2: iPLA2-VIA (105428233).
- Phosphatidylcholine <=> Phosphatidate. Phosphatidylcholine + H2O <=> Phosphatidate + Choline (R01310, EC 3.1.4.4). Catalysed by phospholipase D1/2: Pld (105427752); phospholipase D3/4: 105428003.
- Phosphatidylcholine <=> Phosphatidylserine. Phosphatidylcholine + L-Serine <=> Phosphatidylserine + Choline (R07377). Catalysed by phosphatidylserine synthase 1: l(3)77CDf (105424486).
- Phenylpyruvate <=> 2-Hydroxyphenylacetate. Phenylpyruvate + Oxygen <=> 2-Hydroxyphenylacetate + CO2 (R01372, EC 1.13.11.27). Catalysed by 4-hydroxyphenylpyruvate dioxygenase: Hpd.
- L-Phenylalanine <=> Phenethylamine. L-Phenylalanine <=> Phenethylamine + CO2 (R00699, EC 4.1.1.28). Catalysed by aromatic-L-amino-acid/L-tryptophan decarboxylase: Ddc, 105424468.
- L-Phenylalanine <=> L-Tyrosine. Tetrahydrobiopterin + L-Phenylalanine + Oxygen <=> Dihydrobiopterin + L-Tyrosine + H2O (R01795, EC 1.14.16.1). Catalysed by phenylalanine-4-hydroxylase: 105424129.
- Caffeate <=> Caffeoyl-CoA. ATP + Caffeate + CoA <=> AMP + Diphosphate + Caffeoyl-CoA (R01943, EC 6.2.1.12). Catalysed by 4-coumarate--CoA ligase: 105422155, 105422319, 105422320, 105422336, 105423963, 105423970, 105423971, 105423973, 105426786, 105426793, 105428366, 105428522, 105430593, 105431026, 105431027, 105433616.
- Ferulate <=> Feruloyl-CoA. ATP + Ferulate + CoA <=> AMP + Diphosphate + Feruloyl-CoA (R02194, EC 6.2.1.12). Catalysed by 4-coumarate--CoA ligase: 105422155, 105422319, 105422320, 105422336, 105423963, 105423970, 105423971, 105423973, 105426786, 105426793, 105428366, 105428522, 105430593, 105431026, 105431027, 105433616.
- Sinapate <=> Sinapoyl-CoA. ATP + Sinapate + CoA <=> AMP + Diphosphate + Sinapoyl-CoA (R02221, EC 6.2.1.12). Catalysed by 4-coumarate--CoA ligase: 105422155, 105422319, 105422320, 105422336, 105423963, 105423970, 105423971, 105423973, 105426786, 105426793, 105428366, 105428522, 105430593, 105431026, 105431027, 105433616.
- 5-Hydroxyferulic acid <=> 5-Hydroxyferuloyl-CoA. 5-Hydroxyferulic acid + CoA + ATP <=> 5-Hydroxyferuloyl-CoA + AMP + Diphosphate (R06583, EC 6.2.1.12). Catalysed by 4-coumarate--CoA ligase: 105422155, 105422319, 105422320, 105422336, 105423963, 105423970, 105423971, 105423973, 105426786, 105426793, 105428366, 105428522, 105430593, 105431026, 105431027, 105433616.
- 4-Coumaryl alcohol <=> p-Hydroxyphenyl lignin (R04007, EC 1.11.1.7). Catalysed by peroxidase: Tpx-4 (105429992); peroxiredoxin 6: Prx6a (105425013).
- Coniferyl alcohol <=> Guaiacyl lignin (R02596, EC 1.11.1.7). Catalysed by peroxidase: Tpx-4; peroxiredoxin 6: Prx6a.
- Sinapyl alcohol <=> Syringyl lignin (R03919, EC 1.11.1.7). Catalysed by peroxidase: Tpx-4; peroxiredoxin 6: Prx6a.
- 2,3-Bisphospho-D-glycerate <=> 2-Phospho-D-glycerate. 2,3-Bisphospho-D-glycerate + H2O <=> 2-Phospho-D-glycerate + Orthophosphate (R09532, EC 3.1.3.80). Catalysed by multiple inositol-polyphosphate phosphatase / 2,3-bisphosphoglycerate 3-phosphatase: 105422817, 105430728.
- D-Ribulose 5-phosphate <=> D-Ribulose. ATP + D-Ribulose <=> ADP + D-Ribulose 5-phosphate (R01526, EC 2.7.1.47). Catalysed by D-ribulokinase: 105431728.
- GMP <=> GDP. GDP + H2O <=> GMP + Orthophosphate (R00328, EC 3.6.1.6). Catalysed by ectonucleoside triphosphate diphosphohydrolase 5/6: 105427742; soluble calcium-activated nucleotidase 1: 105424644.
- Guanosine 3'-diphosphate 5'-triphosphate <=> Guanosine 3',5'-bis(diphosphate). Guanosine 3'-diphosphate 5'-triphosphate + H2O <=> Guanosine 3',5'-bis(diphosphate) + Orthophosphate (R03409, EC 3.6.1.11). Catalysed by exopolyphosphatase: 105430695.
- Guanosine 3',5'-bis(diphosphate) <=> GDP. Guanosine 3',5'-bis(diphosphate) + H2O <=> GDP + Diphosphate (R00336, EC 3.1.7.2). Catalysed by guanosine-3',5'-bis(diphosphate) 3'-pyrophosphohydrolase: Mesh1 (105426269).
- GDP <=> GTP. GTP + Pyruvate <=> GDP + Phosphoenolpyruvate (R00430, EC 2.7.1.40). Catalysed by pyruvate kinase: 105426283.
- GTP <=> 3',5'-Cyclic GMP. GTP <=> 3',5'-Cyclic GMP + Diphosphate (R00434, EC 4.6.1.1, 4.6.1.2). Catalysed by adenylate cyclase: ACXD (105432861); guanylate cyclase, other: 105426443, Gyc88E (105432652), 105432764; adenylate cyclase 2: Adcy2 (105425936); adenylate cyclase 3: Ac3 (105427823); adenylate cyclase 5: 105430765; adenylate cyclase 8: Adcy8 (105425253); adenylate cyclase 9: Ac13E (105427028); adenylate cyclase 10: 105424984; guanylate cyclase soluble subunit alpha: Gycalpha99B (105432005); guanylate cyclase soluble subunit beta: Gycbeta100B (105432007); guanylate cyclase 2F: 105430561; atrial natriuretic peptide receptor 1: 105430064, 105433193.
- 3',5'-Cyclic GMP <=> GMP. 3',5'-Cyclic GMP + H2O <=> GMP (R01234, EC 3.1.4.17, 3.1.4.35). Catalysed by dual 3',5'-cyclic-AMP and -GMP phosphodiesterase 11: 105425043; calcium/calmodulin-dependent 3',5'-cyclic nucleotide phosphodiesterase: 105433696; retinal rod rhodopsin-sensitive cGMP 3',5'-cyclic phosphodiesterase subunit delta: PrBP (105427165); high affinity cGMP-specific 3',5'-cyclic phosphodiesterase 9: Pde9 (105429211); cGMP-specific 3',5'-cyclic phosphodiesterase, invertebrate: Pde6 (105433163); cGMP-dependent 3',5'-cyclic phosphodiesterase: 105434051.
- Xanthosine 5'-phosphate <=> Xanthosine. Xanthosine 5'-phosphate + H2O <=> Xanthosine + Orthophosphate (R02719, EC 3.1.3.5). Catalysed by 5'-nucleotidase: Nt5b; 5'-nucleotidase: 105423475.
- Xanthosine <=> Xanthine. Xanthosine + Orthophosphate <=> Xanthine + alpha-D-Ribose 1-phosphate (R02297, EC 2.4.2.1). Catalysed by purine-nucleoside phosphorylase: 105422430.
- 1,7-Dimethylxanthine <=> 1,7-Dimethyluric acid. 1,7-Dimethylxanthine + Oxygen + H2O <=> 1,7-Dimethyluric acid + Hydrogen peroxide (R07977, EC 1.17.3.2). Catalysed by xanthine dehydrogenase/oxidase: 105428843, 105428975, ry.
- dGTP <=> dGMP. dGTP + H2O <=> dGMP + Diphosphate (R01855, EC 3.6.1.-). Catalysed by XTP/dITP diphosphohydrolase: 105431980.
- Deoxyguanosine <=> dGMP. ATP + Deoxyguanosine <=> ADP + dGMP (R01967, EC 2.7.1.145). Catalysed by deoxynucleoside kinase: dnk (105422323), 105427465.
- Deoxyguanosine <=> dGMP. dGMP + H2O <=> Deoxyguanosine + Orthophosphate (R01968, EC 3.1.3.5, 3.1.3.89). Catalysed by 5'-nucleotidase: Nt5b; 5'-deoxynucleotidase: 105433788; 5'-nucleotidase: 105423475.
- Deoxyguanosine <=> Guanine. Deoxyguanosine + Orthophosphate <=> Guanine + 2-Deoxy-D-ribose 1-phosphate (R01969, EC 2.4.2.1). Catalysed by purine-nucleoside phosphorylase: 105422430.
- Dihydrofolate <=> Folate. Dihydrofolate + NAD+ <=> Folate + NADH + H+ (R02235, EC 1.5.1.3). Catalysed by dihydrofolate reductase: Dhfr.
- Folate <=> Tetrahydrofolate. Tetrahydrofolate + 2 NAD+ <=> Folate + 2 NADH + 2 H+ (R00937, EC 1.5.1.3). Catalysed by dihydrofolate reductase: Dhfr.
- Tetrahydrofolate <=> 10-Formyltetrahydrofolate. 10-Formyltetrahydrofolate + NADP+ + H2O <=> Tetrahydrofolate + CO2 + NADPH + H+ (R00941, EC 1.5.1.6). Catalysed by formyltetrahydrofolate dehydrogenase: 105424800.
- Folinic acid <=> 5,10-Methenyltetrahydrofolate. ATP + Folinic acid + H+ <=> ADP + Orthophosphate + 5,10-Methenyltetrahydrofolate (R02301, EC 6.3.3.2). Catalysed by 5-formyltetrahydrofolate cyclo-ligase: Mthfs (105428160).
- Tetrahydrofolate <=> 10-Formyltetrahydrofolate. L-Methionyl-tRNA + 10-Formyltetrahydrofolate <=> Tetrahydrofolate + N-Formylmethionyl-tRNA (R03940, EC 2.1.2.9). Catalysed by methionyl-tRNA formyltransferase: 105429850.
- Tetrahydrofolate <=> 5,10-Methenyltetrahydrofolate. 5'-Phosphoribosylglycinamide + 5,10-Methenyltetrahydrofolate + H2O <=> 5'-Phosphoribosyl-N-formylglycinamide + Tetrahydrofolate (R04326, EC 2.1.2.2). Catalysed by phosphoribosylamine--glycine ligase / phosphoribosylglycinamide formyltransferase / phosphoribosylformylglycinamidine cyclo-ligase: Gart.
- Folate <=> Tetrahydrofolate. Tetrahydrofolate + 2 NADP+ <=> Folate + 2 NADPH + 2 H+ (R00940, EC 1.5.1.3). Catalysed by dihydrofolate reductase: Dhfr.
- Dihydrofolate <=> Folate. Dihydrofolate + NADP+ <=> Folate + NADPH + H+ (R02236, EC 1.5.1.3). Catalysed by dihydrofolate reductase: Dhfr.
- Methanethiol <=> Hydrogen sulfide. Methanethiol + Oxygen + H2O <=> Hydrogen sulfide + Formaldehyde + Hydrogen peroxide (R01851, EC 1.8.3.4). Catalysed by methanethiol oxidase: 105428589.
- AMP <=> Adenosine. ATP + Adenosine <=> ADP + AMP (R00185, EC 2.7.1.20). Catalysed by adenosine kinase: 105428085, Adk2 (105431241).
- Adenosine <=> Adenine. Adenosine + Orthophosphate <=> Adenine + alpha-D-Ribose 1-phosphate (R01561, EC 2.4.2.1). Catalysed by purine-nucleoside phosphorylase: 105422430.
- AMP <=> Adenine. AMP + Diphosphate <=> Adenine + 5-Phospho-alpha-D-ribose 1-diphosphate (R00190, EC 2.4.2.7). Catalysed by adenine phosphoribosyltransferase: Aprt (105428868).
- P1,P4-Bis(5'-adenosyl)tetraphosphate <=> ATP. P1,P4-Bis(5'-adenosyl)tetraphosphate + H2O <=> ATP + AMP (R00184, EC 3.6.1.17). Catalysed by bis(5'-nucleosidyl)-tetraphosphatase: Apf (105430835).
- ATP <=> 3',5'-Cyclic AMP. ATP <=> 3',5'-Cyclic AMP + Diphosphate (R00089, EC 4.6.1.1). Catalysed by adenylate cyclase: ACXD; adenylate cyclase 2: Adcy2; adenylate cyclase 3: Ac3; adenylate cyclase 5: 105430765; adenylate cyclase 8: Adcy8; adenylate cyclase 9: Ac13E; adenylate cyclase 10: 105424984.
- 3',5'-Cyclic AMP <=> AMP. 3',5'-Cyclic AMP + H2O <=> AMP (R00191, EC 3.1.4.17, 3.1.4.53). Catalysed by cAMP-specific phosphodiesterase 4: 105424132, dnc (105429347); dual 3',5'-cyclic-AMP and -GMP phosphodiesterase 11: 105425043; calcium/calmodulin-dependent 3',5'-cyclic nucleotide phosphodiesterase: 105433696; cGMP-dependent 3',5'-cyclic phosphodiesterase: 105434051; high affinity cAMP-specific and IBMX-insensitive 3',5'-cyclic phosphodiesterase 8: Pde8 (105432172).
- dATP <=> dADP. dATP + Pyruvate <=> dADP + Phosphoenolpyruvate (R01138, EC 2.7.1.40). Catalysed by pyruvate kinase: 105426283.
- dADP <=> dAMP. ATP + dAMP <=> ADP + dADP (R01547, EC 2.7.4.3). Catalysed by adenylate kinase: 105425256, Ak1, Ak2; adenylate kinase: Ak6; adenylate/nucleoside-diphosphate kinase: 105430218.
- dAMP <=> Deoxyadenosine. dAMP + H2O <=> Deoxyadenosine + Orthophosphate (R02088, EC 3.1.3.5, 3.1.3.89). Catalysed by 5'-nucleotidase: Nt5b; 5'-deoxynucleotidase: 105433788; 5'-nucleotidase: 105423475.
- Deoxyadenosine <=> Deoxyinosine. Deoxyadenosine + H2O <=> Deoxyinosine + Ammonia (R02556, EC 3.5.4.4). Catalysed by adenosine deaminase CECR1: 105422899.
- Deoxyadenosine <=> Adenine. Deoxyadenosine + Orthophosphate <=> Adenine + 2-Deoxy-D-ribose 1-phosphate (R02557, EC 2.4.2.1). Catalysed by purine-nucleoside phosphorylase: 105422430.
- dAMP <=> Deoxyadenosine. ATP + Deoxyadenosine <=> ADP + dAMP (R02089, EC 2.7.1.145). Catalysed by deoxynucleoside kinase: dnk, 105427465.
- Sulfite <=> Sulfate. Sulfite + Oxygen + H2O <=> Sulfate + Hydrogen peroxide (R00533, EC 1.8.3.1). Catalysed by sulfite oxidase: shop (105432058).
- Hydrogen sulfide <=> S-Sulfanylglutathione. Hydrogen sulfide + Glutathione + Quinone <=> S-Sulfanylglutathione + Hydroquinone (R11929, EC 1.8.5.8). Catalysed by eukaryotic sulfide quinone oxidoreductase: Sqor (105430605).
- S-Sulfanylglutathione <=> Sulfite. S-Sulfanylglutathione + Oxygen + H2O <=> Glutathione + Sulfite (R08678, EC 1.13.11.18). Catalysed by sulfur dioxygenase: 105428401.
- 1-(5'-Phosphoribosyl)-5-amino-4-imidazolecarboxamide <=> 5-Amino-4-imidazolecarboxyamide. 1-(5'-Phosphoribosyl)-5-amino-4-imidazolecarboxamide + Diphosphate <=> 5-Amino-4-imidazolecarboxyamide + 5-Phospho-alpha-D-ribose 1-diphosphate (R04378, EC 2.4.2.7). Catalysed by adenine phosphoribosyltransferase: Aprt.
- Hypoxanthine <=> Deoxyinosine. Deoxyinosine + Orthophosphate <=> Hypoxanthine + 2-Deoxy-D-ribose 1-phosphate (R02748, EC 2.4.2.1). Catalysed by purine-nucleoside phosphorylase: 105422430.
- IMP <=> GMP. IMP + Ammonia + NADP+ <=> GMP + NADPH + H+ (R01134, EC 1.7.1.7). Catalysed by GMP reductase: 105426631.
- Dimethylallyl diphosphate <=> tRNA containing 6-isopentenyladenosine. Dimethylallyl diphosphate + tRNA adenine <=> Diphosphate + tRNA containing 6-isopentenyladenosine (R01122, EC 2.5.1.75). Catalysed by tRNA dimethylallyltransferase: 105430910.
- 3-Methyl-2-oxobutanoic acid <=> [Dihydrolipoyllysine-residue (2-methylpropanoyl)transferase] S-(2-methylpropanoyl)dihydrolipoyllysine. 3-Methyl-2-oxobutanoic acid + Enzyme N6-(lipoyl)lysine <=> [Dihydrolipoyllysine-residue (2-methylpropanoyl)transferase] S-(2-methylpropanoyl)dihydrolipoyllysine + CO2 (R01701, EC 1.2.4.4). Catalysed by 2-oxoisovalerate dehydrogenase E1 component subunit alpha: BckdhA; 2-oxoisovalerate dehydrogenase E1 component subunit beta: BckdhB.
- 2-Oxobutanoate <=> 2-(alpha-Hydroxypropyl)thiamine diphosphate. 2-Oxobutanoate + Thiamin diphosphate <=> 2-(alpha-Hydroxypropyl)thiamine diphosphate + CO2 (R10996, EC 1.2.4.4). Catalysed by 2-oxoisovalerate dehydrogenase E1 component subunit alpha: BckdhA; 2-oxoisovalerate dehydrogenase E1 component subunit beta: BckdhB.
- 2-(alpha-Hydroxypropyl)thiamine diphosphate <=> Enzyme N6-(S-propyldihydrolipoyl)lysine. 2-(alpha-Hydroxypropyl)thiamine diphosphate + Enzyme N6-(lipoyl)lysine <=> Enzyme N6-(S-propyldihydrolipoyl)lysine + Thiamin diphosphate (R10997, EC 1.2.4.4). Catalysed by 2-oxoisovalerate dehydrogenase E1 component subunit alpha: BckdhA; 2-oxoisovalerate dehydrogenase E1 component subunit beta: BckdhB.
- (S)-3-Methyl-2-oxopentanoic acid <=> [Dihydrolipoyllysine-residue (2-methylpropanoyl)transferase] S-(2-methylbutanoyl)dihydrolipoyllysine. (S)-3-Methyl-2-oxopentanoic acid + Enzyme N6-(lipoyl)lysine <=> [Dihydrolipoyllysine-residue (2-methylpropanoyl)transferase] S-(2-methylbutanoyl)dihydrolipoyllysine + CO2 (R04225, EC 1.2.4.4). Catalysed by 2-oxoisovalerate dehydrogenase E1 component subunit alpha: BckdhA; 2-oxoisovalerate dehydrogenase E1 component subunit beta: BckdhB.
- (S)-2-Methylbutanoyl-CoA <=> [Dihydrolipoyllysine-residue (2-methylpropanoyl)transferase] S-(2-methylbutanoyl)dihydrolipoyllysine. (S)-2-Methylbutanoyl-CoA + Enzyme N6-(dihydrolipoyl)lysine <=> CoA + [Dihydrolipoyllysine-residue (2-methylpropanoyl)transferase] S-(2-methylbutanoyl)dihydrolipoyllysine (R03174, EC 2.3.1.168). Catalysed by 2-oxoisovalerate dehydrogenase E2 component (dihydrolipoyl transacylase): Dbct.
- D-Fructose <=> D-Fructose 6-phosphate. ATP + D-Fructose <=> ADP + D-Fructose 6-phosphate (R00760, EC 2.7.1.1). Catalysed by hexokinase: 105427224, Hex-A.
- D-Fructose <=> D-Fructose 1-phosphate. ATP + D-Fructose <=> ADP + D-Fructose 1-phosphate (R00866, EC 2.7.1.3). Catalysed by ketohexokinase: 105429597.
- D-Fructose 1-phosphate <=> Glycerone phosphate. D-Fructose 1-phosphate <=> Glycerone phosphate + D-Glyceraldehyde (R02568, EC 4.1.2.13). Catalysed by fructose-bisphosphate aldolase, class I: Ald1, 105433706.
- alpha-D-Glucose <=> beta-D-Glucose (R01602, EC 5.1.3.3). Catalysed by aldose 1-epimerase: 105424867, 105428187, 105434171.
- beta-D-Glucose <=> beta-D-Glucose 6-phosphate. ATP + beta-D-Glucose <=> ADP + beta-D-Glucose 6-phosphate (R01600, EC 2.7.1.1). Catalysed by hexokinase: 105427224, Hex-A.
- beta-D-Glucose <=> beta-D-Glucose 6-phosphate. beta-D-Glucose + ADP <=> beta-D-Glucose 6-phosphate + AMP (R09086, EC 2.7.1.147). Catalysed by ADP-dependent glucokinase: 105429499.
- CMP <=> Cytidine. CMP + H2O <=> Cytidine + Orthophosphate (R00511, EC 3.1.3.5). Catalysed by 5'-nucleotidase: Nt5b; 5'-nucleotidase: 105423475.
- Cytidine <=> Uridine. Cytidine + H2O <=> Uridine + Ammonia (R01878, EC 3.5.4.5). Catalysed by cytidine deaminase: 105424519.
- Uracil <=> Pseudouridine 5'-phosphate. Uracil + D-Ribose 5-phosphate <=> Pseudouridine 5'-phosphate + H2O (R01055, EC 4.2.1.70). Catalysed by pseudouridylate synthase / pseudouridine kinase: 105424996.
- CMP <=> Cytidine. ATP + Cytidine <=> ADP + CMP (R00513, EC 2.7.1.48). Catalysed by uridine kinase: Uck (105424154), 105433922.
- CMP <=> Cytidine. UTP + Cytidine <=> UDP + CMP (R00516). Catalysed by uridine kinase: Uck, 105433922.
- CMP <=> Cytidine. GTP + Cytidine <=> GDP + CMP (R00517, EC 2.7.1.48). Catalysed by uridine kinase: Uck, 105433922.
- CMP <=> Cytidine. dATP + Cytidine <=> dADP + CMP (R01548). Catalysed by uridine kinase: Uck, 105433922.
- CMP <=> Cytidine. dGTP + Cytidine <=> dGDP + CMP (R02091). Catalysed by uridine kinase: Uck, 105433922.
- CMP <=> Cytidine. dCTP + Cytidine <=> dCDP + CMP (R02371). Catalysed by uridine kinase: Uck, 105433922.
- CMP <=> Cytidine. dUTP + Cytidine <=> dUDP + CMP (R02372). Catalysed by uridine kinase: Uck, 105433922.
- CDP <=> CMP. ATP + CMP <=> ADP + CDP (R00512, EC 2.7.4.14). Catalysed by UMP-CMP kinase: Dak1.
- dUDP <=> dUMP. ATP + dUMP <=> ADP + dUDP (R02098, EC 2.7.4.9). Catalysed by dTMP kinase: 105425822.
- dUMP <=> dCMP. dCMP + H2O <=> dUMP + Ammonia (R01663, EC 3.5.4.12). Catalysed by dCMP deaminase: 105432019.
- D-Proline <=> 1-Pyrroline-2-carboxylate. D-Proline + Oxygen <=> 1-Pyrroline-2-carboxylate + Hydrogen peroxide (R02894, EC 1.4.3.3). Catalysed by D-amino-acid oxidase: 105423584.
- L-Serine <=> L-Cysteine. L-Serine + Hydrogen sulfide <=> L-Cysteine + H2O (R00891, EC 4.2.1.22). Catalysed by cystathionine beta-synthase: 105425284.
- L-Serine <=> 5,10-Methylenetetrahydromethanopterin. L-Serine + 5,6,7,8-Tetrahydromethanopterin <=> 5,10-Methylenetetrahydromethanopterin + Glycine + H2O (R09099, EC 2.1.2.1). Catalysed by glycine hydroxymethyltransferase: Shmt.
- UDP-N-acetyl-alpha-D-glucosamine <=> Chitin. UDP-N-acetyl-alpha-D-glucosamine + Chitin <=> UDP + Chitin (R02335, EC 2.4.1.16). Catalysed by chitin synthase: 105423648, kkv (105425997).
- Chitin <=> N-Acetyl-D-glucosamine. Chitin + H2O <=> N-Acetyl-D-glucosamine + Chitin (R01206, EC 3.2.1.14). Catalysed by chitinase: 105424255, 105424512, Idgf4 (105425093), 105426278, Cht7 (105427195), 105428191, 105430671, 105431877.
- Chitin <=> Chitobiose. Chitin + H2O <=> Chitobiose + Chitin (R02334, EC 3.2.1.14). Catalysed by chitinase: 105424255, 105424512, Idgf4, 105426278, Cht7, 105428191, 105430671, 105431877.
- Chitobiose <=> N-Acetyl-D-glucosamine. Chitobiose + H2O <=> 2 N-Acetyl-D-glucosamine (R00022, EC 3.2.1.52). Catalysed by hexosaminidase: Hexo1, 105429791.
- Uroporphyrinogen I <=> Coproporphyrinogen I. Uroporphyrinogen I <=> Coproporphyrinogen I + 4 CO2 (R04972, EC 4.1.1.37). Catalysed by uroporphyrinogen decarboxylase: Urod.
- Heme <=> Biliverdin. Heme + 3 [Reduced NADPH---hemoprotein reductase] + 3 Oxygen <=> Biliverdin + CO + Fe2+ + 3 [Oxidized NADPH---hemoprotein reductase] + 3 H2O (R00311, EC 1.14.14.18). Catalysed by heme oxygenase 2: Ho (105430072).
- Heme <=> Cytochrome c. Cytochrome c <=> Apocytochrome c + Heme (R02480, EC 4.4.1.17). Catalysed by cytochrome c heme-lyase: Cchl (105425111).
- Heme <=> Heme O. Heme + H2O + trans,trans-Farnesyl diphosphate <=> Heme O + Diphosphate (R07411, EC 2.5.1.141). Catalysed by heme o synthase: Cox10 (105426560).
- Heme O <=> Heme A. Heme O + H2O + 2 Acceptor <=> Heme A + 2 Reduced acceptor (R07412, EC 1.17.99.9). Catalysed by heme a synthase: 105429740.
- L-Proline <=> Hydroxyproline. L-Proline + 2-Oxoglutarate + Oxygen <=> Hydroxyproline + Succinate + CO2 (R01252, EC 1.14.11.2). Catalysed by prolyl 4-hydroxylase: PH4alphaEFB (105431776).
- Hydroxyproline <=> L-1-Pyrroline-3-hydroxy-5-carboxylate. Hydroxyproline + NAD+ <=> L-1-Pyrroline-3-hydroxy-5-carboxylate + NADH + H+ (R03291, EC 1.5.1.2). Catalysed by pyrroline-5-carboxylate reductase: 105431781, P5cr.
- Hydroxyproline <=> L-1-Pyrroline-3-hydroxy-5-carboxylate. Hydroxyproline + NADP+ <=> L-1-Pyrroline-3-hydroxy-5-carboxylate + NADPH + H+ (R03293, EC 1.5.1.2). Catalysed by pyrroline-5-carboxylate reductase: 105431781, P5cr.
- alpha-D-Ribose 1-phosphate <=> D-Ribose 5-phosphate (R01057, EC 5.4.2.2, 5.4.2.7). Catalysed by phosphoglucomutase: Pgm1; phosphoglucomutase / phosphopentomutase: Pgm2a.
- UMP <=> Uridine. UMP + H2O <=> Uridine + Orthophosphate (R00963, EC 3.1.3.5). Catalysed by 5'-nucleotidase: Nt5b; 5'-nucleotidase: 105423475.
- UMP <=> Uridine. UTP + Uridine <=> UDP + UMP (R00967). Catalysed by uridine kinase: Uck, 105433922.
- UMP <=> Uridine. GTP + Uridine <=> GDP + UMP (R00968, EC 2.7.1.48). Catalysed by uridine kinase: Uck, 105433922.
- UMP <=> Uridine. ITP + Uridine <=> IDP + UMP (R00970). Catalysed by uridine kinase: Uck, 105433922.
- UMP <=> Uridine. dGTP + Uridine <=> dGDP + UMP (R01880). Catalysed by uridine kinase: Uck, 105433922.
- UMP <=> Uridine. dTTP + Uridine <=> dTDP + UMP (R02097). Catalysed by uridine kinase: Uck, 105433922.
- UMP <=> Uridine. dCTP + Uridine <=> dCDP + UMP (R02327). Catalysed by uridine kinase: Uck, 105433922.
- UMP <=> Uridine. dUTP + Uridine <=> dUDP + UMP (R02332). Catalysed by uridine kinase: Uck, 105433922.
- Riboflavin <=> FMN. FMN + H2O <=> Riboflavin + Orthophosphate (R00548, EC 3.1.3.2). Catalysed by low molecular weight phosphotyrosine protein phosphatase: 105433050, 105433051; lysosomal acid phosphatase: 105427182.
